Cardiolipin Biosynthesis CL(18:0/16:1(9Z)/18:0/18:1(9Z)) (SMP0078177, PW079193)

Organism: Bos taurus
Category: Metabolite Pathway / Metabolic
Propagated by homology from SMP0027979

Reactions and transport
1. NADH + Dihydroxyacetone phosphate + Hydrogen Ion => NAD + Glycerol 3-phosphate; catalyst: Glycerol-3-phosphate dehydrogenase [NAD(+)], cytoplasmic (GPD1)
2. Stearoyl-CoA + Glycerol 3-phosphate => Coenzyme A + LPA(18:0/0:0); catalyst: Dihydroxyacetone phosphate acyltransferase (GNPAT)
3. LPA(18:0/0:0) + Palmitoleyl-CoA => Coenzyme A + PA(18:0/16:1(9Z)); catalyst: 1-acyl-sn-glycerol-3-phosphate acyltransferase delta (AGPAT4)
4. Transport: PA(18:0/16:1(9Z)) [Mitochondrial Outer Membrane] => PA(18:0/16:1(9Z)) [Mitochondrial Inner Membrane]
5. Cytidine triphosphate + PA(18:0/16:1(9Z)) => Pyrophosphate + CDP-DG(18:0/16:1(9Z)); catalyst: Phosphatidate cytidylyltransferase 2 (CDS2); EC 2.7.7.41
6. CDP-DG(18:0/16:1(9Z)) + Glycerol 3-phosphate => Cytidine monophosphate + PGP(18:0/16:1(9Z)); catalyst: CDP-diacylglycerol--glycerol-3-phosphate 3-phosphatidyltransferase, mitochondrial (PGS1); EC 2.7.8.5
7. Water + PGP(18:0/16:1(9Z)) => PG(18:0/16:1(9Z)) + Phosphate; catalyst: Protein tyrosine phosphatase, mitochondrial 1 (PTPMT1)
8. CDP-DG(18:0/18:1(9Z)) + PG(18:0/16:1(9Z)) => Cytidine monophosphate + CL(18:0/16:1(9Z)/18:0/18:1(9Z)); catalyst: CRLS1 protein (CRLS1)

Linked pathways
Glycolysis via Dihydroxyacetone phosphate

Proteins
Glycerol-3-phosphate dehydrogenase [NAD(+)], cytoplasmic (GPD1, Q5EA88); Phosphatidate cytidylyltransferase 2 (CDS2, A0JNC1); Dihydroxyacetone phosphate acyltransferase (GNPAT, A4IF87); CDP-diacylglycerol--glycerol-3-phosphate 3-phosphatidyltransferase, mitochondrial (PGS1, Q2KJ28); CRLS1 protein (CRLS1, A5PJS7); Protein tyrosine phosphatase, mitochondrial 1 (PTPMT1, Q2NKZ7); 1-acyl-sn-glycerol-3-phosphate acyltransferase delta (AGPAT4, Q5E9R2)

Metabolites
CDP-DG(18:0/16:1(9Z)); CDP-DG(18:0/18:1(9Z)); CL(18:0/16:1(9Z)/18:0/18:1(9Z)); Coenzyme A; Cytidine monophosphate; Cytidine triphosphate; Dihydroxyacetone phosphate; Glycerol 3-phosphate; Hydrogen Ion; LPA(18:0/0:0); NAD; NADH; PA(18:0/16:1(9Z)); PG(18:0/16:1(9Z)); PGP(18:0/16:1(9Z)); Palmitoleyl-CoA; Phosphate; Pyrophosphate; Stearoyl-CoA; Water

Description
Cardiolipin (CL) is an important component of the inner mitochondrial membrane where it constitutes about 20% of the total lipid composition. It is essential for the optimal function of numerous enzymes that are involved in mitochondrial energy metabolism. (Wikipedia) Cardiolipin biosynthesis occurs mainly in the mitochondria, but there also exists an alternative synthesis route for CDP-diacylglycerol that takes place in the endoplasmic reticulum. This second route may supplement this pathway. All membrane-localized enzymes are coloured dark green in the image. First, dihydroxyacetone phosphate (or glycerone phosphate) from glycolysis is used by the cytosolic enzyme glycerol-3-phosphate dehydrogenase [NAD(+)] to synthesize sn-glycerol 3-phosphate. Second, the mitochondrial outer membrane enzyme glycerol-3-phosphate acyltransferase esterifies an acyl-group to the sn-1 position of sn-glycerol 3-phosphate to form 1-acyl-sn-glycerol 3-phosphate (lysophosphatidic acid or LPA). Third, the enzyme 1-acyl-sn-glycerol-3-phosphate acyltransferase converts LPA into phosphatidic acid (PA or 1,2-diacyl-sn-glycerol 3-phosphate) by esterifying an acyl-group to the sn-2 position of the glycerol backbone. PA is then transferred to the inner mitochondrial membrane to continue cardiolipin synthesis. Fourth, magnesium-dependent phosphatidate cytidylyltransferase catalyzes the conversion of PA into CDP-diacylglycerol. Fifth, CDP-diacylglycerol--glycerol-3-phosphate 3-phosphatidyltransferase synthesizes phosphatidylglycerophosphate (PGP). Sixth, phosphatidylglycerophosphatase and protein-tyrosine phosphatase dephosphorylates PGP to form phosphatidylglycerol (PG). Last, cardiolipin synthase catalyzes the synthesis of cardiolipin by transferring a phosphatidyl group from a second CDP-diacylglycerol to PG. It requires a divalent metal cation cofactor.

References
PMID 22409430, PMID 16305752, PMID 19393038